Microbial metabolism in diverse environments - Mycolicibacterium anyangense (part 2 of 3)
KEGG pathway many01120
Organism: Mycolicibacterium anyangense (Prokaryotes > Bacteria > Actinomycetota > Mycolicibacterium)
Derived from the reference map by orthology, which does not show that the pathway is active here.

Further reactions
* D-Fructose 6-phosphate <=> D-Fructose 1,6-bisphosphate. ATP + D-Fructose 6-phosphate <=> ADP + D-Fructose 1,6-bisphosphate (R00756, EC 2.7.1.11). Catalysed by 6-phosphofructokinase 2: pfkB (MANY_21950); ATP-dependent phosphofructokinase / diphosphate-dependent phosphofructokinase: pfkA (MANY_03560).
* Nitrite <=> Ammonia. Ammonia + 3 NAD+ + 2 H2O <=> Nitrite + 3 NADH + 3 H+ (R00787, EC 1.7.1.15). Catalysed by nitrite reductase (NADH) large subunit: MANY_11330; nitrite reductase (NADH) small subunit: MANY_11340.
* (Z)-But-2-ene-1,2,3-tricarboxylate <=> (2S,3R)-3-Hydroxybutane-1,2,3-tricarboxylate. (2S,3R)-3-Hydroxybutane-1,2,3-tricarboxylate <=> (Z)-But-2-ene-1,2,3-tricarboxylate + H2O (R04425, EC 4.2.1.99). Catalysed by aconitate hydratase A / 2-methylisocitrate dehydratase: acnA.
* (S)-Malate <=> Oxaloacetate. (S)-Malate + Quinone <=> Oxaloacetate + Hydroquinone (R00361, EC 1.1.5.4). Catalysed by malate dehydrogenase (quinone): mqo (MANY_05910).
* Acetaldehyde <=> Acetate. Acetaldehyde + NAD+ + H2O <=> Acetate + NADH + H+ (R00710, EC 1.2.1.3). Catalysed by aldehyde dehydrogenase (NAD+): MANY_01660, MANY_02130, MANY_04840, MANY_08400, MANY_14940, MANY_15860, MANY_24610, MANY_24850, MANY_32000, MANY_41320, MANY_42480, MANY_43730.
* Acetate <=> Acetyl-CoA. ATP + Acetate + CoA <=> ADP + Acetyl-CoA + Orthophosphate (R00229, EC 6.2.1.13). Catalysed by acetate---CoA ligase (ADP-forming): MANY_27540.
* Acetaldehyde <=> Acetate. Acetaldehyde + NADP+ + H2O <=> Acetate + NADPH + H+ (R00711, EC 1.2.1.-). Catalysed by aldehyde dehydrogenase: MANY_50520.
* Glycolate <=> Glyoxylate. Glycolate + Oxygen <=> Glyoxylate + Hydrogen peroxide (R00475, EC 1.1.3.15). Catalysed by glycolate dehydrogenase FAD-linked subunit: MANY_24140.
* Glycolate <=> Glyoxylate. Glycolate + Acceptor <=> Glyoxylate + Reduced acceptor (R00476, EC 1.1.99.14). Catalysed by glycolate dehydrogenase FAD-linked subunit: MANY_24140.
* Succinate + 2-Hydroxy-2,4-pentadienoate <=> 2-Hydroxy-6-oxonona-2,4-diene-1,9-dioate. 2-Hydroxy-2,4-pentadienoate + Succinate <=> 2-Hydroxy-6-oxonona-2,4-diene-1,9-dioate + H2O (R02603, EC 3.7.1.14). Catalysed by 2-hydroxy-6-oxonona-2,4-dienedioate hydrolase: MANY_24470.
* (S)-Malate <=> Glyoxylate. (S)-Malate + CoA <=> Acetyl-CoA + H2O + Glyoxylate (R00472, EC 2.3.3.9). Catalysed by malate synthase: glcB (MANY_15270).
* Pyruvate <=> Phosphoenolpyruvate. ATP + Pyruvate <=> ADP + Phosphoenolpyruvate (R00200, EC 2.7.1.40). Catalysed by pyruvate kinase: pyk (MANY_11920), MANY_17770.
* Phosphoenolpyruvate <=> Enolpyruvoyl-2-diphospho-5'-guanosine. Phosphoenolpyruvate + GTP <=> Enolpyruvoyl-2-diphospho-5'-guanosine + Diphosphate (R12646, EC 2.7.7.105). Catalysed by 2-phospho-L-lactate/phosphoenolpyruvate guanylyltransferase: cofC.
* Enolpyruvoyl-2-diphospho-5'-guanosine + 7,8-Didemethyl-8-hydroxy-5-deazariboflavin <=> Dehydro coenzyme F420-0. Enolpyruvoyl-2-diphospho-5'-guanosine + 7,8-Didemethyl-8-hydroxy-5-deazariboflavin <=> GMP + Dehydro coenzyme F420-0 (R12648, EC 2.7.8.28). Catalysed by LPPG:FO 2-phospho-L-lactate transferase: cofD.
* Dehydro coenzyme F420-0 <=> Coenzyme F420-0. Coenzyme F420-0 + FMN <=> Dehydro coenzyme F420-0 + Reduced FMN (R12720, EC 1.3.8.17). Catalysed by dehydro coenzyme F420 reductase / coenzyme F420-0:L-glutamate ligase / coenzyme F420-1:gamma-L-glutamate ligase: fbiB.
* Pyruvate <=> Acetyl-CoA. Pyruvate + CoA + NAD+ <=> Acetyl-CoA + CO2 + NADH + H+ (R00209, EC 1.2.1.104). Catalysed by pyruvate dehydrogenase E1 component: aceE (MANY_19030), MANY_39090; dihydrolipoyl dehydrogenase: lpdA (MANY_46860); pyruvate dehydrogenase E2 component (dihydrolipoyllysine-residue acetyltransferase): MANY_18480.
* Pyruvate + Succinate semialdehyde <=> 2,4-Dihydroxyhept-2-enedioate. Succinate semialdehyde + Pyruvate <=> 2,4-Dihydroxyhept-2-enedioate (R01647, EC 4.1.2.52). Catalysed by 4-hydroxy-2-oxoheptanedioate aldolase: MANY_24490.
* Succinate semialdehyde <=> Succinate. Succinate semialdehyde + NAD+ + H2O <=> Succinate + NADH + H+ (R00713, EC 1.2.1.16). Catalysed by succinate-semialdehyde dehydrogenase / glutarate-semialdehyde dehydrogenase: MANY_29360, gabD3, MANY_44320.
* Succinate semialdehyde <=> Succinate. Succinate semialdehyde + NADP+ + H2O <=> Succinate + NADPH + H+ (R00714, EC 1.2.1.16, 1.2.1.79). Catalysed by succinate-semialdehyde dehydrogenase / glutarate-semialdehyde dehydrogenase: MANY_29360, gabD3, MANY_44320.
* (S)-3-Hydroxybutanoyl-CoA <=> Acetoacetyl-CoA. (S)-3-Hydroxybutanoyl-CoA + NADP+ <=> Acetoacetyl-CoA + NADPH + H+ (R01976, EC 1.1.1.157). Catalysed by 3-hydroxybutyryl-CoA dehydrogenase: fadB2.
* Oxaloacetate <=> Phosphoenolpyruvate. GTP + Oxaloacetate <=> GDP + Phosphoenolpyruvate + CO2 (R00431, EC 4.1.1.32). Catalysed by phosphoenolpyruvate carboxykinase (GTP): pckG (MANY_43410).
* Oxaloacetate <=> Phosphoenolpyruvate. ITP + Oxaloacetate <=> IDP + Phosphoenolpyruvate + CO2 (R00726, EC 4.1.1.32). Catalysed by phosphoenolpyruvate carboxykinase (GTP): pckG.
* Adipyl-CoA <=> 5-Carboxy-2-pentenoyl-CoA. Adipyl-CoA + FAD <=> 5-Carboxy-2-pentenoyl-CoA + FADH2 (R06943, EC 1.3.99.-). Catalysed by acyl-CoA dehydrogenase: MANY_30830.
* L-Glutamate <=> L-Glutamine. 2 L-Glutamate + NADP+ <=> L-Glutamine + 2-Oxoglutarate + NADPH + H+ (R00114, EC 1.4.1.13). Catalysed by glutamate synthase (NADPH) large chain: MANY_11900, MANY_41810; glutamate synthase (NADPH) small chain: MANY_11910, gltD.
* L-Glutamate <=> 2-Oxoglutarate. L-Glutamate + NAD+ + H2O <=> 2-Oxoglutarate + Ammonia + NADH + H+ (R00243, EC 1.4.1.2). Catalysed by glutamate dehydrogenase: gdh (MANY_21110).
* 2-Oxoglutarate <=> Succinyl-CoA. 2-Oxoglutarate + CoA + NAD+ <=> Succinyl-CoA + CO2 + NADH + H+ (R08549, EC 1.2.1.105). Catalysed by dihydrolipoyl dehydrogenase: lpdA; multifunctional 2-oxoglutarate metabolism enzyme: kgd (MANY_24980).
* L-Glutamate <=> 4-Aminobutanoate. L-Glutamate <=> 4-Aminobutanoate + CO2 (R00261, EC 4.1.1.15). Catalysed by glutamate decarboxylase: MANY_50750.
* 4-Aminobutanoate <=> Succinate semialdehyde. 4-Aminobutanoate + 2-Oxoglutarate <=> Succinate semialdehyde + L-Glutamate (R01648, EC 2.6.1.19). Catalysed by 4-aminobutyrate aminotransferase: MANY_47760; 4-aminobutyrate aminotransferase / (S)-3-amino-2-methylpropionate transaminase / 5-aminovalerate transaminase: gabT_1, gabT_2.
* L-Glutamate <=> L-Glutamyl-tRNA(Glu). tRNA(Glu) + L-Glutamate + ATP <=> L-Glutamyl-tRNA(Glu) + Diphosphate + AMP (R05578, EC 6.1.1.17). Catalysed by glutamyl-tRNA synthetase: gltX_1 (MANY_03900), gltX_2 (MANY_35400).
* L-Glutamyl-tRNA(Glu) <=> (S)-4-Amino-5-oxopentanoate. L-Glutamyl-tRNA(Glu) + NADPH + H+ <=> (S)-4-Amino-5-oxopentanoate + tRNA(Glu) + NADP+ (R04109, EC 1.2.1.70). Catalysed by glutamyl-tRNA reductase: hemA (MANY_47300).
* (S)-4-Amino-5-oxopentanoate <=> 5-Aminolevulinate. 5-Aminolevulinate <=> (S)-4-Amino-5-oxopentanoate (R02272, EC 5.4.3.8). Catalysed by glutamate-1-semialdehyde 2,1-aminomutase: MANY_10290, MANY_27500, MANY_40240, hemL (MANY_47600).
* 5-Aminolevulinate <=> Porphobilinogen. 2 5-Aminolevulinate <=> Porphobilinogen + 2 H2O (R00036, EC 4.2.1.24). Catalysed by porphobilinogen synthase: hemB (MANY_47330).
* Porphobilinogen <=> Hydroxymethylbilane. 4 Porphobilinogen + H2O <=> Hydroxymethylbilane + 4 Ammonia (R00084, EC 2.5.1.61). Catalysed by hydroxymethylbilane synthase: hemC (MANY_47310).
* Hydroxymethylbilane <=> Uroporphyrinogen III. Hydroxymethylbilane <=> Uroporphyrinogen III + H2O (R03165, EC 4.2.1.75). Catalysed by uroporphyrinogen-III synthase: MANY_11350; uroporphyrinogen III methyltransferase / synthase: hemD (MANY_47320).
* Uroporphyrinogen III <=> Precorrin 2. 2 S-Adenosyl-L-methionine + Uroporphyrinogen III <=> 2 S-Adenosyl-L-homocysteine + Precorrin 2 (R03194, EC 2.1.1.107). Catalysed by uroporphyrin-III C-methyltransferase / precorrin-2 dehydrogenase / sirohydrochlorin ferrochelatase: cobA (MANY_05960); uroporphyrinogen III methyltransferase / synthase: hemD.
* Precorrin 2 <=> Sirohydrochlorin. Precorrin 2 + NAD+ <=> Sirohydrochlorin + NADH + H+ (R03947, EC 1.3.1.76). Catalysed by uroporphyrin-III C-methyltransferase / precorrin-2 dehydrogenase / sirohydrochlorin ferrochelatase: cobA.
* Isocitrate <=> Glyoxylate. Isocitrate <=> Succinate + Glyoxylate (R00479, EC 4.1.3.1). Catalysed by isocitrate/methylisocitrate lyase: aceA_1 (MANY_15910), aceA_2 (MANY_46910).
* 3-Phospho-D-glycerate <=> 3-Phosphonooxypyruvate. 3-Phospho-D-glycerate + NAD+ <=> 3-Phosphonooxypyruvate + NADH + H+ (R01513, EC 1.1.1.95). Catalysed by D-3-phosphoglycerate dehydrogenase / 2-oxoglutarate reductase: serA_2 (MANY_03860).
* D-Fructose 6-phosphate <=> D-Erythrose 4-phosphate. D-Fructose 6-phosphate + Orthophosphate <=> Acetyl phosphate + D-Erythrose 4-phosphate + H2O (R00761, EC 4.1.2.22). Catalysed by xylulose-5-phosphate/fructose-6-phosphate phosphoketolase: MANY_14960.
* D-Fructose 6-phosphate <=> D-Fructose 1,6-bisphosphate. Diphosphate + D-Fructose 6-phosphate <=> Orthophosphate + D-Fructose 1,6-bisphosphate (R00764, EC 2.7.1.90). Catalysed by ATP-dependent phosphofructokinase / diphosphate-dependent phosphofructokinase: pfkA.
* D-Ribose 5-phosphate <=> 5-Phospho-alpha-D-ribose 1-diphosphate. ATP + D-Ribose 5-phosphate <=> AMP + 5-Phospho-alpha-D-ribose 1-diphosphate (R01049, EC 2.7.6.1). Catalysed by ribose-phosphate pyrophosphokinase: prs (MANY_28360).
* Hydrogen sulfide + O-Acetyl-L-serine <=> Acetate + L-Cysteine. O-Acetyl-L-serine + Hydrogen sulfide <=> L-Cysteine + Acetate (R00897, EC 2.5.1.47). Catalysed by cysteine synthase: MANY_34480.
* L-Serine <=> 5,10-Methylenetetrahydromethanopterin. L-Serine + 5,6,7,8-Tetrahydromethanopterin <=> 5,10-Methylenetetrahydromethanopterin + Glycine + H2O (R09099, EC 2.1.2.1). Catalysed by glycine hydroxymethyltransferase: glyA.
* 2-Phospho-D-glycerate <=> 3-Phospho-D-glycerate (R01518, EC 5.4.2.11). Catalysed by 2,3-bisphosphoglycerate-dependent phosphoglycerate mutase: gpmA (MANY_47140).
* alpha-D-Glucose 6-phosphate <=> beta-D-Fructose 6-phosphate (R02740, EC 5.3.1.9). Catalysed by glucose-6-phosphate isomerase: pgi.
* Homogentisate <=> 4-Maleylacetoacetate. Homogentisate + Oxygen <=> 4-Maleylacetoacetate (R02519, EC 1.13.11.5). Catalysed by homogentisate 1,2-dioxygenase: hmgA (MANY_00640).
* Formaldehyde <=> Formate. 2 Formaldehyde + H2O <=> Formate + Methanol (R00614, EC 1.2.98.1). Catalysed by formaldehyde dismutase / methanol dehydrogenase: MANY_50600.
* S-(Hydroxymethyl)glutathione <=> S-Formylglutathione. S-(Hydroxymethyl)glutathione + NAD+ <=> S-Formylglutathione + NADH + H+ (R06983, EC 1.1.1.284). Catalysed by S-(hydroxymethyl)glutathione dehydrogenase / alcohol dehydrogenase: MANY_24020, MANY_32070.
* Methylamine <=> N-Methyl-L-glutamate. Methylamine + L-Glutamate <=> Ammonia + N-Methyl-L-glutamate (R01586, EC 2.1.1.21). Catalysed by methylamine---glutamate N-methyltransferase subunit A: MANY_35050; methylamine---glutamate N-methyltransferase subunit B: MANY_35060; methylamine---glutamate N-methyltransferase subunit C: MANY_35070.
* 2,6-Dihydroxypyridine <=> 2,3,6-Trihydroxypyridine. 2,6-Dihydroxypyridine + Oxygen + NADH + H+ <=> 2,3,6-Trihydroxypyridine + NAD+ + H2O (R04130, EC 1.14.13.10). Catalysed by 2,6-dihydroxypyridine 3-monooxygenase: MANY_16660.
* Toluene <=> 3-Cresol. Toluene + Oxygen + NADPH + H+ <=> 3-Cresol + NADP+ + H2O (R03562, EC 1.14.13.-). Catalysed by toluene monooxygenase system protein A: MANY_23670; toluene monooxygenase system protein B: MANY_23680; toluene monooxygenase system ferredoxin subunit: MANY_23690; toluene monooxygenase system protein D: MANY_23700; toluene monooxygenase system protein E: MANY_23710.
* Toluene <=> 4-Cresol. Toluene + NADH + H+ + Oxygen <=> 4-Cresol + NAD+ + H2O (R05666, EC 1.14.13.236). Catalysed by toluene monooxygenase system protein A: MANY_23670; toluene monooxygenase system protein B: MANY_23680; toluene monooxygenase system ferredoxin subunit: MANY_23690; toluene monooxygenase system protein D: MANY_23700; toluene monooxygenase system protein E: MANY_23710.
* D-Gluconic acid <=> 6-Phospho-D-gluconate. ATP + D-Gluconic acid <=> ADP + 6-Phospho-D-gluconate (R01737, EC 2.7.1.12). Catalysed by gluconokinase: aroK (MANY_12470).
* L-Aspartate 4-semialdehyde <=> (2S,4S)-4-Hydroxy-2,3,4,5-tetrahydrodipicolinate. L-Aspartate 4-semialdehyde + Pyruvate <=> (2S,4S)-4-Hydroxy-2,3,4,5-tetrahydrodipicolinate + H2O (R10147, EC 4.3.3.7). Catalysed by 4-hydroxy-tetrahydrodipicolinate synthase: dapA (MANY_06660), MANY_33620.
* 2-Oxohept-3-enedioate <=> 2,4-Dihydroxyhept-2-enedioate. 2-Oxohept-3-enedioate + H2O <=> 2,4-Dihydroxyhept-2-enedioate (R04132, EC 4.2.1.-). Catalysed by 2-oxo-hept-3-ene-1,7-dioate hydratase: hpcG (MANY_24480).
* Pimeloyl-CoA <=> 6-Carboxyhex-2-enoyl-CoA. Pimeloyl-CoA + NAD+ <=> 6-Carboxyhex-2-enoyl-CoA + NADH + H+ (R05311, EC 1.3.1.62). Catalysed by pimeloyl-CoA dehydrogenase large subunit: MANY_17460; pimeloyl-CoA dehydrogenase small subunit: MANY_02650.
* 3-Hydroxypimeloyl-CoA <=> 3-Oxopimeloyl-CoA. 3-Hydroxypimeloyl-CoA + NAD+ <=> 3-Oxopimeloyl-CoA + NADH + H+ (R05305, EC 1.1.1.35). Catalysed by 3-hydroxyacyl-CoA dehydrogenase / enoyl-CoA hydratase / 3-hydroxybutyryl-CoA epimerase: fadB_1.
* 3-Oxopimeloyl-CoA <=> Glutaryl-CoA. 3-Oxopimeloyl-CoA + CoA <=> Glutaryl-CoA + Acetyl-CoA (R05586, EC 2.3.1.16). Catalysed by acetyl-CoA acyltransferase: MANY_04890, MANY_32720, MANY_32880, fadA_1, MANY_08790, MANY_09490, MANY_22120, MANY_26600, ltp1, fadA_3.
* Xanthine <=> Urate. Xanthine + NAD+ + H2O <=> Urate + NADH + H+ (R02103, EC 1.17.1.4). Catalysed by xanthine dehydrogenase YagR molybdenum-binding subunit: MANY_16620; xanthine dehydrogenase YagS FAD-binding subunit: MANY_16600; xanthine dehydrogenase YagT iron-sulfur-binding subunit: MANY_16610.
* 5-Hydroxyisourate <=> 5-Hydroxy-2-oxo-4-ureido-2,5-dihydro-1H-imidazole-5-carboxylate. 5-Hydroxyisourate + H2O <=> 5-Hydroxy-2-oxo-4-ureido-2,5-dihydro-1H-imidazole-5-carboxylate (R06601, EC 3.5.2.17). Catalysed by 5-hydroxyisourate hydrolase: MANY_52400.
* 5-Hydroxy-2-oxo-4-ureido-2,5-dihydro-1H-imidazole-5-carboxylate <=> (S)-Allantoin. 5-Hydroxy-2-oxo-4-ureido-2,5-dihydro-1H-imidazole-5-carboxylate <=> (S)-Allantoin + CO2 (R06604, EC 4.1.1.97). Catalysed by 2-oxo-4-hydroxy-4-carboxy-5-ureidoimidazoline decarboxylase: MANY_33710, MANY_52410.
* (S)-Allantoin <=> Allantoate. (S)-Allantoin + H2O <=> Allantoate (R02425, EC 3.5.2.5). Catalysed by allantoinase: allB (MANY_15690); allantoinase: MANY_05220.
* Allantoate <=> (S)-Ureidoglycolate + Urea. Allantoate + H2O <=> (S)-Ureidoglycolate + Urea (R02422, EC 3.5.3.4). Catalysed by allantoicase: alc_1 (MANY_15670), alc_2 (MANY_33720).
* Urea <=> HCO3- + Ammonia. Urea + 2 H2O <=> HCO3- + 2 Ammonia (R13420, EC 3.5.1.5). Catalysed by urease subunit alpha: ureC (MANY_15150); urease subunit beta: ureB (MANY_15160); urease subunit gamma: ureA (MANY_15170).
* Ammonia <=> L-Glutamine. ATP + L-Glutamate + Ammonia <=> ADP + Orthophosphate + L-Glutamine (R00253, EC 6.3.1.2). Catalysed by glutamine synthetase: MANY_00970, MANY_05670, glnA4 (MANY_14550), glnA3_1 (MANY_14670), glnA_1 (MANY_18550), glnA_2 (MANY_18660), MANY_20160, glnN (MANY_20770), glnT (MANY_35040), glnA3_2 (MANY_47780).
* (S)-Allantoin <=> (R)(-)-Allantoin (R03925, EC 5.1.99.3). Catalysed by allantoin racemase: MANY_15680, MANY_49680.
* Urate <=> 5-Hydroxyisourate. Urate + NADH + H+ + Oxygen <=> 5-Hydroxyisourate + NAD+ + H2O (R09514, EC 1.14.13.113). Catalysed by FAD-dependent urate hydroxylase: aba2 (MANY_52390).
* Acrylic acid <=> Acrylamide. Acrylic acid + Ammonia <=> Acrylamide + H2O (R05551, EC 3.5.1.4). Catalysed by amidase: amiC (MANY_05090), MANY_06390, MANY_14050, amiA2 (MANY_19830), amiB2 (MANY_24070), MANY_40070.
* Acrylamide <=> Acrylonitrile. Acrylamide <=> Acrylonitrile + H2O (R05379, EC 4.2.1.84). Catalysed by nitrile hydratase subunit alpha: nthA (MANY_45470); nitrile hydratase subunit beta: nthB (MANY_45460).
* 3'-Phosphoadenylyl sulfate <=> Adenylyl sulfate. 3'-Phosphoadenylyl sulfate + H2O <=> Adenylyl sulfate + Orthophosphate (R00508, EC 3.1.3.7). Catalysed by 3'(2'), 5'-bisphosphate nucleotidase: MANY_17500, MANY_23620; bifunctional oligoribonuclease and PAP phosphatase NrnA: MANY_06130.
* O-Succinyl-L-homoserine + Hydrogen sulfide <=> L-Homocysteine + Succinate (R01288, EC 2.5.1.48, 2.5.1.-). Catalysed by cystathionine gamma-synthase: MANY_27270; O-succinylhomoserine sulfhydrylase: metZ (MANY_45890).
* Hydrogen sulfide <=> Polysulfide. n Hydrogen sulfide + n Quinone <=> Polysulfide + n Hydroquinone (R10152, EC 1.8.5.4). Catalysed by sulfide:quinone oxidoreductase: MANY_42380.
* Methanethiol <=> Dimethyl sulfide. S-Adenosyl-L-methionine + Methanethiol <=> S-Adenosyl-L-homocysteine + Dimethyl sulfide (R11546, EC 2.1.1.334). Catalysed by methanethiol S-methyltransferase: MANY_28770.
* Thiosulfate <=> Sulfite. Thiosulfate + Cyanide ion <=> Sulfite + Thiocyanate (R01931, EC 2.8.1.1). Catalysed by thiosulfate/3-mercaptopyruvate sulfurtransferase: MANY_05650, MANY_12900, MANY_31170, sseA (MANY_52500).
* Carbamoyl phosphate <=> Ammonia + CO2. ATP + Ammonia + HCO3- <=> ADP + Carbamoyl phosphate + H2O (R00150, EC 2.7.2.2). Catalysed by carbamate kinase: MANY_21350.
* D-Glucose 1-phosphate <=> UDP-glucose. UTP + D-Glucose 1-phosphate <=> Diphosphate + UDP-glucose (R00289, EC 2.7.7.9). Catalysed by UTP--glucose-1-phosphate uridylyltransferase: galU (MANY_28970).
* UDP-glucose <=> UDP-glucuronate. UDP-glucose + H2O + 2 NAD+ <=> UDP-glucuronate + 2 NADH + 2 H+ (R00286, EC 1.1.1.22). Catalysed by UDPglucose 6-dehydrogenase: MANY_44940.
* O-Phospho-L-serine <=> L-Serine. O-Phospho-L-serine + H2O <=> L-Serine + Orthophosphate (R00582, EC 3.1.3.3). Catalysed by phosphoserine phosphatase: serB (MANY_03200).
* Ethanol <=> Acetaldehyde. Ethanol + NADP+ <=> Acetaldehyde + NADPH + H+ (R00746, EC 1.1.1.2). Catalysed by alcohol dehydrogenase (NADP+): adhC2 (MANY_03160).
* Ethanol <=> Acetaldehyde. Ethanol + NAD+ <=> Acetaldehyde + NADH + H+ (R00754, EC 1.1.1.1). Catalysed by alcohol dehydrogenase: MANY_44690; S-(hydroxymethyl)glutathione dehydrogenase / alcohol dehydrogenase: MANY_24020, MANY_32070; acetaldehyde dehydrogenase / alcohol dehydrogenase: MANY_44700; alcohol dehydrogenase, propanol-preferring: adhA_1 (MANY_15000), adhP (MANY_26050), adhA_2 (MANY_50620).
* D-Fructose 1-phosphate <=> Glycerone phosphate. D-Fructose 1-phosphate <=> Glycerone phosphate + D-Glyceraldehyde (R02568, EC 4.1.2.13). Catalysed by fructose-bisphosphate aldolase, class I: MANY_51120; fructose-bisphosphate aldolase, class II: fbaA.
* alpha-D-Glucose <=> beta-D-Glucose (R01602, EC 5.1.3.3). Catalysed by aldose 1-epimerase: MANY_45340.
* beta-D-Glucose <=> beta-D-Glucose 6-phosphate. ATP + beta-D-Glucose <=> ADP + beta-D-Glucose 6-phosphate (R01600, EC 2.7.1.2). Catalysed by glucokinase: MANY_49250.
* beta-D-Glucose <=> beta-D-Glucose 6-phosphate. Polyphosphate + beta-D-Glucose <=> Polyphosphate + beta-D-Glucose 6-phosphate (R02187, EC 2.7.1.63). Catalysed by polyphosphate glucokinase: MANY_07240.
* alpha-D-Glucose <=> alpha-D-Glucose 6-phosphate. ATP + alpha-D-Glucose <=> ADP + alpha-D-Glucose 6-phosphate (R01786, EC 2.7.1.2). Catalysed by glucokinase: MANY_49250.
* alpha-D-Glucose <=> alpha-D-Glucose 6-phosphate. Polyphosphate + alpha-D-Glucose <=> Polyphosphate + alpha-D-Glucose 6-phosphate (R02189, EC 2.7.1.63). Catalysed by polyphosphate glucokinase: MANY_07240.
* D-Glucose 1-phosphate <=> alpha-D-Glucose 6-phosphate (R00959, EC 5.4.2.2). Catalysed by phosphoglucomutase: pgm (MANY_01210).
* Butanal <=> Butanoyl-CoA. Butanal + CoA + NAD+ <=> Butanoyl-CoA + NADH + H+ (R01172, EC 1.2.1.10). Catalysed by acetaldehyde dehydrogenase / alcohol dehydrogenase: MANY_44700; acetaldehyde dehydrogenase: mhpF_1, mhpF_2.
* Butanoyl-CoA <=> Crotonoyl-CoA. Butanoyl-CoA + FAD <=> FADH2 + Crotonoyl-CoA (R01175, EC 1.3.8.1). Catalysed by butyryl-CoA dehydrogenase: MANY_41000.
* myo-Inositol <=> 2,4,6/3,5-Pentahydroxycyclohexanone. myo-Inositol + NAD+ <=> 2,4,6/3,5-Pentahydroxycyclohexanone + NADH + H+ (R01183, EC 1.1.1.18). Catalysed by myo-inositol 2-dehydrogenase / D-chiro-inositol 1-dehydrogenase: MANY_20620, iolG (MANY_20760).
* 2,4,6/3,5-Pentahydroxycyclohexanone <=> 3D-3,5/4-Trihydroxycyclohexane-1,2-dione. 2,4,6/3,5-Pentahydroxycyclohexanone <=> 3D-3,5/4-Trihydroxycyclohexane-1,2-dione + H2O (R02782, EC 4.2.1.44). Catalysed by inosose dehydratase: MANY_20630, MANY_20750.
* 3D-3,5/4-Trihydroxycyclohexane-1,2-dione <=> 5-Deoxy-D-glucuronate. 3D-3,5/4-Trihydroxycyclohexane-1,2-dione + H2O <=> 5-Deoxy-D-glucuronate (R08603, EC 3.7.1.22). Catalysed by 3D-(3,5/4)-trihydroxycyclohexane-1,2-dione acylhydrolase (decyclizing): MANY_20740.
* 5-Deoxy-D-glucuronate <=> 2-Deoxy-5-keto-D-gluconic acid (R08503, EC 5.3.1.30). Catalysed by 5-deoxy-glucuronate isomerase: MANY_20730.
* 2-Deoxy-5-keto-D-gluconic acid <=> 2-Deoxy-5-keto-D-gluconic acid 6-phosphate. 2-Deoxy-5-keto-D-gluconic acid + ATP <=> 2-Deoxy-5-keto-D-gluconic acid 6-phosphate + ADP (R05661, EC 2.7.1.92). Catalysed by 5-dehydro-2-deoxygluconokinase: MANY_20710.
* Benzoyl phosphate <=> Benzoate. Benzoyl phosphate + H2O <=> Benzoate + Orthophosphate (R01421, EC 3.6.1.7). Catalysed by acylphosphatase: acyP (MANY_04280).
* Cholesterol <=> Cholest-4-en-3-one. Cholesterol + Oxygen <=> Cholest-4-en-3-one + Hydrogen peroxide (R01459, EC 1.1.3.6). Catalysed by cholesterol oxidase: MANY_51100.
* Cholest-4-en-3-one <=> Delta4-Dafachronic acid. Cholest-4-en-3-one + 6 Reduced ferredoxin + 6 H+ + 3 Oxygen <=> Delta4-Dafachronic acid + 6 Oxidized ferredoxin + 4 H2O (R11357, EC 1.14.15.29). Catalysed by cholest-4-en-3-one 26-monooxygenase: MANY_14330, MANY_31860, cyp125 (MANY_32710).
* Delta4-Dafachronic acid <=> (25S)-3-Oxocholest-4-en-26-oyl-CoA. ATP + Delta4-Dafachronic acid + CoA <=> AMP + Diphosphate + (25S)-3-Oxocholest-4-en-26-oyl-CoA (R10770, EC 6.2.1.42). Catalysed by 3-oxocholest-4-en-26-oate---CoA ligase: MANY_26380, MANY_32380, MANY_37310.
* (25S)-3-Oxocholest-4-en-26-oyl-CoA <=> 3-Oxocholest-4,24-dien-26-oyl-CoA. (25S)-3-Oxocholest-4-en-26-oyl-CoA + Acceptor <=> 3-Oxocholest-4,24-dien-26-oyl-CoA + Reduced acceptor (R13463, EC 1.3.99.-). Catalysed by 3-oxocholest-4-en-26-oyl-CoA dehydrogenase alpha subunit: MANY_32320, MANY_51630; 3-oxocholest-4-en-26-oyl-CoA dehydrogenase beta subunit: fadE27 (MANY_32330).
* Cholest-4-en-3-one <=> (25R)-3-Oxocholest-4-en-26-oate. Cholest-4-en-3-one + 6 Reduced [2Fe-2S] ferredoxin + 3 Oxygen <=> (25R)-3-Oxocholest-4-en-26-oate + 6 Oxidized [2Fe-2S] ferredoxin + 4 H2O (R11361, EC 1.14.15.28). Catalysed by cholest-4-en-3-one 26-monooxygenase: MANY_25750, MANY_32410.
* (25R)-3-Oxocholest-4-en-26-oate <=> (25R)-3-Oxocholest-4-en-26-oyl-CoA. (25R)-3-Oxocholest-4-en-26-oate + ATP + CoA <=> (25R)-3-Oxocholest-4-en-26-oyl-CoA + AMP + Diphosphate (R13461, EC 6.2.1.42). Catalysed by 3-oxocholest-4-en-26-oate---CoA ligase: MANY_26380, MANY_32380, MANY_37310.
* Pyridoxine <=> Pyridoxal. Pyridoxine + NADP+ <=> Pyridoxal + NADPH + H+ (R01708, EC 1.1.1.65). Catalysed by pyridoxine 4-dehydrogenase: MANY_00670.
* Pyridoxamine <=> Pyridoxal. Pyridoxamine + H2O + Oxygen <=> Pyridoxal + Ammonia + Hydrogen peroxide (R01710, EC 1.4.3.5). Catalysed by pyridoxamine 5'-phosphate oxidase: pdxH (MANY_30190).
* Pyridoxine <=> Pyridoxal. Pyridoxine + Oxygen <=> Pyridoxal + Hydrogen peroxide (R01711, EC 1.4.3.5). Catalysed by pyridoxamine 5'-phosphate oxidase: pdxH.
* L-Homoserine <=> O-Phospho-L-homoserine. ATP + L-Homoserine <=> ADP + O-Phospho-L-homoserine (R01771, EC 2.7.1.39). Catalysed by homoserine kinase: thrB (MANY_22960).
* O-Phospho-L-homoserine <=> L-Threonine. O-Phospho-L-homoserine + H2O <=> L-Threonine + Orthophosphate (R01466, EC 4.2.3.1). Catalysed by threonine synthase: thrC (MANY_22970).
* L-Threonine <=> Glycine. L-Threonine <=> Glycine + Acetaldehyde (R00751, EC 4.1.2.48). Catalysed by threonine aldolase: ltaE (MANY_19520).
* L-Homoserine <=> L-Aspartate 4-semialdehyde. L-Homoserine + NAD+ <=> L-Aspartate 4-semialdehyde + NADH + H+ (R01773, EC 1.1.1.3). Catalysed by homoserine dehydrogenase: MANY_22980.
* L-Homoserine <=> L-Aspartate 4-semialdehyde. L-Homoserine + NADP+ <=> L-Aspartate 4-semialdehyde + NADPH + H+ (R01775, EC 1.1.1.3). Catalysed by homoserine dehydrogenase: MANY_22980.
* L-Homoserine <=> O-Succinyl-L-homoserine. Succinyl-CoA + L-Homoserine <=> CoA + O-Succinyl-L-homoserine (R01777, EC 2.3.1.46). Catalysed by homoserine O-acetyltransferase/O-succinyltransferase: metX (MANY_51410).
* Androstenedione <=> Androsta-1,4-diene-3,17-dione. Androstenedione + Acceptor <=> Androsta-1,4-diene-3,17-dione + Reduced acceptor (R09884, EC 1.3.99.4). Catalysed by 3-oxosteroid 1-dehydrogenase: MANY_12790, ksdD (MANY_32630).
* Androsta-1,4-diene-3,17-dione <=> 9alpha-Hydroxyandrosta-1,4-diene-3,17-dione. Androsta-1,4-diene-3,17-dione + 2 Reduced ferredoxin + 2 H+ + Oxygen <=> 9alpha-Hydroxyandrosta-1,4-diene-3,17-dione + 2 Oxidized ferredoxin + H2O (R09860, EC 1.14.15.30). Catalysed by 3-ketosteroid 9alpha-monooxygenase subunit A: MANY_15950, kshA (MANY_32520), MANY_33930, MANY_37610; 3-ketosteroid 9alpha-monooxygenase subunit B: hmp (MANY_33070).
* 3-Hydroxy-9,10-secoandrosta-1,3,5(10)-triene-9,17-dione <=> 3,4-Dihydroxy-9,10-secoandrosta-1,3,5(10)-triene-9,17-dione. 3-Hydroxy-9,10-secoandrosta-1,3,5(10)-triene-9,17-dione + Reduced FMN + Oxygen <=> 3,4-Dihydroxy-9,10-secoandrosta-1,3,5(10)-triene-9,17-dione + FMN + H2O (R09819, EC 1.14.14.12). Catalysed by 3-hydroxy-9,10-secoandrosta-1,3,5(10)-triene-9,17-dione monooxygenase: MANY_12810, MANY_33060.
* 3,4-Dihydroxy-9,10-secoandrosta-1,3,5(10)-triene-9,17-dione <=> 3-Hydroxy-5,9,17-trioxo-4,5:9,10-disecoandrosta-1(10),2-dien-4-oate. 3,4-Dihydroxy-9,10-secoandrosta-1,3,5(10)-triene-9,17-dione + Oxygen <=> 3-Hydroxy-5,9,17-trioxo-4,5:9,10-disecoandrosta-1(10),2-dien-4-oate (R04597, EC 1.13.11.25). Catalysed by 3,4-dihydroxy-9,10-secoandrosta-1,3,5(10)-triene-9,17-dione 4,5-dioxygenase: MANY_12800, MANY_33050.
* Links 3-Hydroxy-5,9,17-trioxo-4,5:9,10-disecoandrosta-1(10),2-dien-4-oate and 3-[(3aS,4S,7aS)-7a-Methyl-1,5-dioxo-octahydro-1H-inden-4-yl]propanoate. 3-Hydroxy-5,9,17-trioxo-4,5:9,10-disecoandrosta-1(10),2-dien-4-oate + H2O <=> 3-[(3aS,4S,7aS)-7a-Methyl-1,5-dioxo-octahydro-1H-inden-4-yl]propanoate + (2Z,4Z)-2-Hydroxyhexa-2,4-dienoate (R09883, EC 3.7.1.17). Catalysed by 4,5:9,10-diseco-3-hydroxy-5,9,17-trioxoandrosta-1(10),2-diene-4-oate hydrolase: mhpC (MANY_02510).
